Cardiolipin Biosynthesis CL(20:2(11Z,14Z)/16:1(9Z)/22:6(4Z,7Z,10Z,13Z,16Z,19Z)/16:0) (SMP0316124, PW321789)

Organism: Mus musculus
Category: Metabolite Pathway / Metabolic
Propagated by homology from PW237928

Reactions among these elements:
1. Dihydroxyacetone phosphate + NADH => Glycerol 3-phosphate + NAD; catalyst: Glycerol-3-phosphate dehydrogenase [NAD(+)], cytoplasmic (Gpd1)
2. Eicosadienoyl-CoA + Glycerol 3-phosphate => Coenzyme A + LysoPA(20:2(11Z,14Z)/0:0); catalyst: Glycerol-3-phosphate acyltransferase (Gpam)

Proteins:
Glycerol-3-phosphate dehydrogenase [NAD(+)], cytoplasmic (Gpd1, P13707); Glycerol-3-phosphate dehydrogenase [NAD(+)], cytoplasmic (Gpd1, Q5DTS5); 1-Acyl-sn-glycerol-3-phosphate acyltransferase epsilon (Agpat5, Q9D1E8); 1-acyl-sn-glycerol-3-phosphate acyltransferase epsilon (Agpat5, Q8CGN6); Phosphatidate cytidylyltransferase 2 (Cds2, Q99L43); Phosphatidate cytidylyltransferase 2 (Cds2, Q6NSU1); CDP-diacylglycerol--glycerol-3-phosphate 3-phosphatidyltransferase, mitochondrial (Pgs1, Q8BHF7); CDP-diacylglycerol--glycerol-3-phosphate 3-phosphatidyltransferase, mitochondrial (Pgs1, Q8R4R7); Phosphatidylglycerophosphatase and protein-tyrosine phosphatase 1 (Ptpmt1, Q66GT5); Phosphatidylglycerophosphatase and protein-tyrosine phosphatase 1 (Ptpmt1, Q9D622); Glycerol-3-phosphate acyltransferase; Cardiolipin synthase

Genes in the diagram:
Gpam, Crls1

Metabolites:
CDP-DG(22:6(4Z,7Z,10Z,13Z,16Z,19Z)/16:0); Coenzyme A; Cytidine monophosphate; Cytidine triphosphate; Dihydroxyacetone phosphate; Eicosadienoyl-CoA; Glycerol 3-phosphate; Hydrogen Ion; LysoPA(20:2(11Z,14Z)/0:0); NAD; NADH; PA(20:2(11Z,14Z)/16:1(9Z)); Palmitoleyl-CoA; PG(16:0/16:0); Phosphate; Pyrophosphate; Water

Summary:
Cardiolipin (CL) is an important component of the inner mitochondrial membrane where it constitutes about 20% of the total lipid composition. It is essential for the optimal function of numerous enzymes that are involved in mitochondrial energy metabolism (Wikipedia). Cardiolipin biosynthesis occurs mainly in the mitochondria, but there also exists an alternative synthesis route for CDP-diacylglycerol that takes place in the endoplasmic reticulum. This second route may supplement this pathway. All membrane-localized enzymes are coloured dark green in the image. First, dihydroxyacetone phosphate (or glycerone phosphate) from glycolysis is used by the cytosolic enzyme glycerol-3-phosphate dehydrogenase [NAD(+)] to synthesize sn-glycerol 3-phosphate. Second, the mitochondrial outer membrane enzyme glycerol-3-phosphate acyltransferase esterifies an acyl-group to the sn-1 position of sn-glycerol 3-phosphate to form 1-acyl-sn-glycerol 3-phosphate (lysophosphatidic acid or LPA). Third, the enzyme 1-acyl-sn-glycerol-3-phosphate acyltransferase converts LPA into phosphatidic acid (PA or 1,2-diacyl-sn-glycerol 3-phosphate) by esterifying an acyl-group to the sn-2 position of the glycerol backbone. PA is then transferred to the inner mitochondrial membrane to continue cardiolipin synthesis. Fourth, magnesium-dependent phosphatidate cytidylyltransferase catalyzes the conversion of PA into CDP-diacylglycerol. Fifth, CDP-diacylglycerol--glycerol-3-phosphate 3-phosphatidyltransferase synthesizes phosphatidylglycerophosphate (PGP). Sixth, phosphatidylglycerophosphatase and protein-tyrosine phosphatase dephosphorylates PGP to form phosphatidylglycerol (PG). Last, cardiolipin synthase catalyzes the synthesis of cardiolipin by transferring a phosphatidyl group from a second CDP-diacylglycerol to PG. It requires a divalent metal cation cofactor.

References:
PMID 3027100, PMID 3755721, PMID 3015943, PMID 1721057, PMID 16682971, PMID 16141072